One subsystem of AGORA2 Enterococcus faecium E1626, a genome-scale metabolic model of Enterococcus faecium E1626, version 2.01: 13 reactions and 16 genes.

reaction | equation | compartment | EC | gene rule | PMID
5-deoxyadenosine nuclosidase | 5-Deoxyadenosine + H2O -> 5-deoxyribose + Adenine | cytosol | - | - | -
Agmantine deiminase | agmatinium(2+) + H2O -> N-Carbamoylputrescine + Ammonium | cytosol | 3.5.3.12 | OIQ_RS06360 or OIQ_RS06350 | -
Arginine deiminase | L-arginine + H2O -> L-citrulline + Ammonium | cytosol | 3.5.3.6 | OIQ_RS07625 | -
Carbamate kinase | ATP + CO2 + Ammonium <-> ADP + Carbamoyl phosphate + 2 H+ | cytosol | 2.7.2.2 | OIQ_RS07635 or OIQ_RS06355 | -
L-Erythro-4-Hydroxyglutamate:2-Oxoglutarate Aminotransferase | 2-Oxoglutarate + erythro-4-hydroxy-L-glutamate(1-) -> 4-hydroxy-2-oxoglutarate(2-) + L-glutamate | cytosol | 2.6.1.1 | OIQ_RS11745 or OIQ_RS12455 or OIQ_RS13405 | -
2-dehydro-3-deoxy-phosphogluconate aldolase | 4-hydroxy-2-oxoglutarate(2-) <-> glyoxylate + Pyruvate | cytosol | 4.1.2.14 | (OIQ_RS14790 or OIQ_RS10755) and OIQ_RS14790 | -
glutamate 5-kinase | ATP + L-glutamate -> ADP + L-Glutamate 5-phosphate | cytosol | 2.7.2.11 | 1138907.3.2353.peg | -
Glutamate-5-semialdehyde dehydrogenase, reversible | L-Glutamate 5-phosphate + H+ + NADPH <-> L-Glutamate 5-semialdehyde + NADP+ + phosphate | cytosol | 1.2.1.41 | 1138907.3.2352.peg | -
ornithine transacetylase | N(2)-acetyl-L-ornithine + L-glutamate <-> N-acetyl-L-glutamate(2-) + Ornithine | cytosol | 2.3.1.35 | 1138907.3.1245_17.peg | -
ornithine cyclodeaminase | Ornithine -> Ammonium + L-proline | cytosol | 4.3.1.12 | 1138907.3.1264.peg | -
L-ProlineNADP+ 5-oxidoreductase | NADP+ + L-proline <-> 1-Pyrroline-5-carboxylate + 2 H+ + NADPH | cytosol | 1.5.1.2 | OIQ_RS18125 | -
L-ProlineNAD+ 5-Oxidoreductase | NAD+ + L-proline -> 1-Pyrroline-5-carboxylate + 2 H+ + NADH | cytosol | 1.5.1.2, 1.5.99.8 | OIQ_RS18125 | -
methylthioadenosine nucleosidase | 5-Methylthioadenosine + H2O -> 5-Methylthio-D-ribose + Adenine | cytosol | 3.2.2.16 | OIQ_RS13465 and OIQ_RS13465 | -

Genes: OIQ_RS06360, OIQ_RS06350, OIQ_RS07625, OIQ_RS07635, OIQ_RS06355, OIQ_RS14790, OIQ_RS10755, OIQ_RS11745, OIQ_RS12455, OIQ_RS13405, 1138907.3.2352.peg, 1138907.3.2353.peg, OIQ_RS13465, 1138907.3.1264.peg, 1138907.3.1245_17.peg, OIQ_RS18125

Subsystem: Arginine and proline metabolism